Membrane Metabolism in Lactobacillus kalixensis DSM 16043
Subsystem of EMBL GEMs Lactobacillus kalixensis DSM 16043, a genome-scale metabolic model of Lactobacillus kalixensis DSM 16043. It holds 9 reactions.
The model file names no subsystems; reactions are grouped by the subsystem or pathway that their identifiers have in BiGG, VMH, KEGG or MetaCyc, so a group may be only a fragment of its pathway.

1. FASm220
   3 H+ + (S)-Methylmalonyl-CoA + 2 Nicotinamide adenine dinucleotide phosphate - reduced + Arachidic acid → CO2 + Coenzyme A + H2O + 2 Nicotinamide adenine dinucleotide phosphate + Methyl behenic acid  (cytosol)

2. FASm240
   3 H+ + (S)-Methylmalonyl-CoA + 2 Nicotinamide adenine dinucleotide phosphate - reduced + Methyl behenic acid → CO2 + Coenzyme A + H2O + 2 Nicotinamide adenine dinucleotide phosphate + Dimethyl lignoceric acid  (cytosol)

3. FASm260
   3 H+ + (S)-Methylmalonyl-CoA + 2 Nicotinamide adenine dinucleotide phosphate - reduced + Dimethyl lignoceric acid → CO2 + Coenzyme A + H2O + 2 Nicotinamide adenine dinucleotide phosphate + Tri-methyl hexacosanoate  (cytosol)

4. FASm280
   3 H+ + (S)-Methylmalonyl-CoA + 2 Nicotinamide adenine dinucleotide phosphate - reduced + Tri-methyl hexacosanoate → CO2 + Coenzyme A + H2O + 2 Nicotinamide adenine dinucleotide phosphate + Tetra-methyl octacosanoate  (cytosol)

5. PDIMAS
   2 H+ + 2 Tetra-methyl octacosanoate + Phthiocerol A → 2 H2O + Phthiocerol dimycocerosate A (Mtb)  (cytosol)

6. PREPTHS
   14 H+ + 2 Malonyl-CoA + 2 (S)-Methylmalonyl-CoA + 10 Nicotinamide adenine dinucleotide phosphate - reduced + Eicosanoyl-ACP (n-C20:0) → 2 CO2 + 4 Coenzyme A + 5 H2O + 10 Nicotinamide adenine dinucleotide phosphate + Phthiocerol precursor bound ACP  (cytosol)

7. PREPHACPH
   H2O + Phthiocerol precursor bound ACP → Acyl carrier protein + H+ + Phthiocerol precursor  (cytosol)

8. PHTHDLS
   H+ + Phthiocerol precursor → CO2 + Phthiodolone  (cytosol)

9. PHTHS
   S-Adenosyl-L-methionine + Nicotinamide adenine dinucleotide phosphate - reduced + Phthiodolone → S-Adenosyl-L-homocysteine + Nicotinamide adenine dinucleotide phosphate + Phthiocerol A  (cytosol)